methylerythritol phosphate pathway I in an organism or community that the file does not name
Subsystem of genome6 (anttonalberdi/metadeep), a genome-scale metabolic model of an organism or community that the file does not name. It holds 8 reactions and 8 genes.
The model file names no subsystems; reactions are grouped by the subsystem or pathway that their identifiers have in BiGG, VMH, KEGG or MetaCyc, so a group may be only a fragment of its pathway.

1. 2-C-methyl-D-erythritol 4-phosphate cytidylyltransferase
   H+ + 2-C-methyl-D-erythritol 4-phosphate + CTP <=> 4-(cytidine 5'-diphospho)-2-C-methyl-D-erythritol + diphosphate  (cytosol)
   Genes: (NODE_92_length_94975_cov_33.482585_1) or (NODE_150_length_80315_cov_29.544231_22)

2. 4-(cytidine 5'-diphospho)-2-C-methyl-D-erythritol kinase
   4-(cytidine 5'-diphospho)-2-C-methyl-D-erythritol + ATP <=> H+ + 2-phospho-4-(cytidine 5'-diphospho)-2-C-methyl-D-erythritol + ADP  (cytosol)
   Genes: NODE_36_length_121346_cov_38.786621_70

3. 2-C-methyl-D-erythritol 2,4-cyclodiphosphate synthase
   2-phospho-4-(cytidine 5'-diphospho)-2-C-methyl-D-erythritol <=> 2-C-methyl-D-erythritol-2,4-cyclodiphosphate + CMP  (cytosol)
   Genes: NODE_150_length_80315_cov_29.544231_22

4. 1-hydroxy-2-methyl-2-(E)-butenyl 4-diphosphate synthase
   2-C-methyl-D-erythritol-2,4-cyclodiphosphate + a reduced flavodoxin => (E)-4-hydroxy-3-methylbut-2-en-1-yl diphosphate + an oxidized flavodoxin + H2O + H+  (cytosol)
   Genes: NODE_436_length_42537_cov_29.867944_28

5. dimethylallyl-diphosphate:NAD(P)+ oxidoreductase
   prenyl diphosphate + 2 an oxidized ferredoxin [iron-sulfur] cluster + H2O <=> (E)-4-hydroxy-3-methylbut-2-en-1-yl diphosphate + 2 a reduced ferredoxin [iron-sulfur] cluster + 2 H+  (cytosol)
   Genes: (NODE_142_length_81767_cov_28.870986_36) or (NODE_142_length_81767_cov_28.870986_35)

6. isopentenyl-diphosphate:NAD(P)+ oxidoreductase
   3-methylbut-3-en-1-yl diphosphate + 2 an oxidized ferredoxin [iron-sulfur] cluster + H2O <=> (E)-4-hydroxy-3-methylbut-2-en-1-yl diphosphate + 2 a reduced ferredoxin [iron-sulfur] cluster + 2 H+  (cytosol)
   Genes: (NODE_142_length_81767_cov_28.870986_36) or (NODE_142_length_81767_cov_28.870986_35)

7. 1-deoxy-D-xylulose 5-phosphate reductoisomerase
   2-C-methyl-D-erythritol 4-phosphate + NADP+ <=> 1-deoxy-D-xylulose 5-phosphate + NADPH + H+  (cytosol)
   Genes: NODE_76_length_100742_cov_29.017202_34

8. 1-deoxy-D-xylulose-5-phosphate synthase
   H+ + pyruvate + D-glyceraldehyde 3-phosphate <=> 1-deoxy-D-xylulose 5-phosphate + CO2  (cytosol)
   Genes: NODE_133_length_83650_cov_31.370740_61

Genes: NODE_150_length_80315_cov_29.544231_22, NODE_92_length_94975_cov_33.482585_1, NODE_36_length_121346_cov_38.786621_70, NODE_142_length_81767_cov_28.870986_36, NODE_142_length_81767_cov_28.870986_35, NODE_436_length_42537_cov_29.867944_28, NODE_76_length_100742_cov_29.017202_34, NODE_133_length_83650_cov_31.370740_61